PJ (cumbof/muODE): L-threonine degradation I
Organism: an organism or community that the file does not name
7 reactions and 4 genes.

1. ATP:acetate phosphotransferase (rxn00225_c0), EC 2.7.2.1
   ATP + Acetate <=> ADP + Acetylphosphate  (cytosol)
   Genes: CP102285_1_2866 or CP102285_1_3835
   KEGG R00315; MetaNetX MNXR95269

2. ATP:propanoate phosphotransferase (rxn00985_c0), EC 2.7.2.15, 2.7.2.1
   ATP + Propionate <=> ADP + Propionyl phosphate  (cytosol)
   Genes: CP102285_1_2866 or CP102285_1_3835
   KEGG R01353; MetaNetX MNXR106946

3. propanoyl-CoA:phosphate propanoyltransferase (rxn00670_c0), EC 2.3.1.222
   Phosphate + Propionyl-CoA <=> CoA + Propionyl phosphate  (cytosol)
   Genes: CP102285_1_2867
   KEGG R00921; MetaNetX MNXR102416

4. ATP:butanoate 1-phosphotransferase (rxn01236_c0), EC 2.7.2.7, 2.7.2.1, 2.7.2.15, 2.7.2.14
   ATP + Butyrate <=> ADP + Butanoylphosphate  (cytosol)
   KEGG R01688; MetaNetX MNXR107122

5. ATP:branched-chain-fatty-acid 1-phosphotransferase (rxn02812_c0), EC 2.7.2.7, 2.7.2.1, 2.7.2.15, 2.7.2.14
   H+ + ATP + Isobutyrate <=> ADP + 2-Methylpropionyl phosphate  (cytosol)
   KEGG R04002; MetaNetX MNXR108581

6. propanoyl-CoA:formate C-propanoyltransferase (rxn04794_c0), EC 2.3.1.-, 2.3.1.54
   CoA + 2-Oxobutyrate => Formate + Propionyl-CoA  (cytosol)
   Genes: CP102285_1_2716
   KEGG R06987; MetaNetX MNXR102135

7. 2-iminopropanoate deaminase (rxn44493_c0), EC 3.5.99.10
   H2O + 2-iminiopropanoate => Pyruvate + NH3  (cytosol)

Genes: CP102285_1_2866, CP102285_1_3835, CP102285_1_2867, CP102285_1_2716